One subsystem of YK0002 (franciscozorrilla/melanie_screen_GEMs), a genome-scale metabolic model of an organism or community that the file does not name: 4 reactions and 4 genes.
The model file names no subsystems; reactions are grouped by the subsystem or pathway that their identifiers have in BiGG, VMH, KEGG or MetaCyc, so a group may be only a fragment of its pathway.

reaction | equation | compartment | EC | gene rule | PMID
Glutamine synthetase | ATP + L-Glutamate + Ammonium → ADP + L-Glutamine + H+ + Phosphate | cytosol | 6.3.1.2 | NZ_CP030105_1_957 | -
Glutamate synthase  NADH2 | 2-Oxoglutarate + L-Glutamine + H+ + NADH → 2 L-Glutamate + NAD+ | cytosol | 1.4.1.14 | NZ_CP030105_1_2569 | -
Glutamate Decarboxylase | L-Glutamate + H+ → 4-Aminobutanoate + CO2 | cytosol | 4.1.1.15 | NZ_CP030105_1_2448 | -
Glutamate dehydrogenase (NADP) | L-Glutamate + H2O + NADP+ ⇌ 2-Oxoglutarate + H+ + NADPH + Ammonium | cytosol | 1.4.1.4 | NZ_CP030105_1_598 | -

Genes: NZ_CP030105_1_957, NZ_CP030105_1_2448, NZ_CP030105_1_598, NZ_CP030105_1_2569

Subsystem: Glutamate metabolism